# Naphthalene degradation - Nostoc sp. UHCC 0702
KEGG pathway nosu00626
Organism: Nostoc sp. UHCC 0702 (Prokaryotes > Bacteria > Cyanobacteriota > Nostoc)
Derived from the reference map by orthology, which does not show that the pathway is active here.
Only part of this genome's gene assignments is listed here.
Class: Metabolism > Xenobiotics biodegradation and metabolism

Reactions
- 1-Hydroxymethylnaphthalene => 1-Naphthaldehyde. 1-Hydroxymethylnaphthalene + NAD+ <=> 1-Naphthaldehyde + NADH + H+ (R06917, EC 1.1.1.1). Catalysed by S-(hydroxymethyl)glutathione dehydrogenase / alcohol dehydrogenase: JYQ62_13055.
- (2-Naphthyl)methanol => 2-Naphthaldehyde. (2-Naphthyl)methanol + NAD+ <=> 2-Naphthaldehyde + NADH + H+ (R06927, EC 1.1.1.1). Catalysed by S-(hydroxymethyl)glutathione dehydrogenase / alcohol dehydrogenase: JYQ62_13055.
